Path2Models BMID000000140524: Biosynthesis of vancomycin group antibiotics
Organism: Chitinophaga pinensis (strain ATCC 43595 / DSM 2588 / NCIB 11800 / UQM 2034)
1 reaction and 3 genes.
The model assigns no subsystems; reactions are grouped by the KEGG pathway of their KEGG reaction, so a group may be only a fragment of its pathway. Arrows are two-way because the pipeline did not curate directions.

- H2O + dTDP-4-dehydro-6-deoxy-alpha-D-glucose <=> dTDP-alpha-D-glucose in the intracellular. dTDPglucose 4,6-hydro-lyase (EC 4.2.1.46), encoded by Cpin_1511 or Cpin_1512 or MetaCyc_GHYR_1555_MONOMER.